One subsystem of AGORA2 Salmonella enterica subsp enterica serovar Agona str 70 E 05, a genome-scale metabolic model of Salmonella enterica subsp enterica serovar Agona str 70 E 05, version 2.01: 84 reactions and 68 genes.

1. 2,3-Cyclic UMP 3-nucleotidohydrolase, EC 3.1.4.16
   2,3-cyclic UMP(1-) + H2O → 3-UMP(2-) + H+  (cytosol)
   Genes: WP_000589380.1 or SA70_RS22010

2. 2,3-Cyclic CMP 3-nucleotidohydrolase, EC 3.1.4.16
   2,3-Cyclic CMP + H2O → 3-cmp + H+  (cytosol)
   Genes: SA70_RS22010 or WP_000589380.1

3. 2,3-Cyclic AMP 3-nucleotidohydrolase, EC 3.1.4.16
   2,3-Cyclic AMP + H2O → 3-AMP(2-) + H+  (cytosol)
   Genes: SA70_RS22010 or WP_000589380.1

4. 2,3-Cyclic GMP 3-nucleotidohydrolase, EC 3.1.4.16
   2,3-Cyclic GMP + H2O → 3-GMP + H+  (cytosol)
   Genes: SA70_RS22010 or WP_000589380.1

5. Adenylate Kinase, EC 2.7.4.3
   AMP + ATP ⇌ 2 ADP  (cytosol)
   Genes: 1265672.3.391_17.peg

6. adenylate kinase (Inorganic triphosphate), EC 2.7.4.3
   AMP + triphosphate(5-) ⇌ ADP + Diphosphate  (cytosol)
   Genes: SA70_RS01975 or WP_001220237.1

7. Adentylate Kinase (GTP), EC 2.7.4.10, 2.7.4.4
   AMP + GTP ⇌ ADP + GDP  (cytosol)
   Genes: 1265672.3.391_17.peg

8. Adenylate Cyclase, EC 4.6.1.1
   ATP → 3,5-cyclic AMP(1-) + Diphosphate  (cytosol)
   Genes: (SA70_RS08640 or SA70_RS19220 or WP_000281716.1) or (SA70_RS19220 or WP_000281716.1 or SA70_RS08640)

9. 3, 5-Cyclic-Nucleotide Phosphodiesterase, EC 3.1.4.17, 3.1.4.53
   3,5-cyclic AMP(1-) + H2O → AMP + H+  (cytosol)
   Genes: SA70_RS04835

10. ADPribose Diphosphatase, EC 3.6.1.13
   ADPribose + H2O → AMP + 2 H+ + alpha-D-Ribose 5-phosphate  (cytosol)
   Genes: SA70_RS04845

11. AMP nucleosidase, EC 3.2.2.4
   AMP + H2O → Adenine + alpha-D-Ribose 5-phosphate  (cytosol)
   Genes: WP_000428200.1 or SA70_RS15465

12. Purine-Nucleoside Phosphorylase (Adenosine), EC 2.4.2.1
   Adenosine + phosphate ⇌ Adenine + alpha-D-Ribose 1-phosphate  (cytosol)
   Genes: SA70_RS20910 or SA70_RS08705 or (WP_001119748.1 or WP_000224864.1)

13. Purine-Nucleoside Phosphorylase (Xanthosine), EC 2.4.2.-, 2.4.2.1
   phosphate + xanthosine ⇌ alpha-D-Ribose 1-phosphate + Xanthine  (cytosol)
   Genes: SA70_RS20910 or SA70_RS08705 or (WP_001119748.1 or WP_000224864.1)

14. Ap4A hydrolase, EC 3.6.1.41
   P(1),P(4)-bis(5-adenosyl) tetraphosphate(4-) + H2O → 2 ADP + 2 H+  (cytosol)
   Genes: SA70_RS05070

15. 3, 5-Bisphosphate Nucleotidase, EC 3.1.3.7, 3.1.3.97
   H2O + adenosine 3,5-bismonophosphate(4-) → AMP + phosphate  (cytosol)
   Genes: SA70_RS22005

16. 3,5-Cyclic-nucleotide 5-nucleotidohydrolase
   3,5-Cyclic nucleotide + H2O ⇌ Nucleoside 5-phosphate  (cytosol)
   Genes: SA70_RS04835

17. ATPcytidine 5-Phosphotransferase, EC 2.7.1.213, 2.7.1.48
   ATP + Cytidine → ADP + CMP + H+  (cytosol)
   Genes: SA70_RS16685 or WP_000132082.1 or (SA70_RS03735 or WP_000806795.1)

18. cytidine kinase (GTP), EC 2.7.1.213, 2.7.1.48
   Cytidine + GTP → CMP + GDP + H+  (cytosol)
   Genes: SA70_RS16685 or WP_000132082.1 or (WP_000806795.1 or SA70_RS03735)

19. Cytidylate Kinase (CMP), EC 2.7.4.14, 2.7.4.25
   ATP + CMP ⇌ ADP + CDP  (cytosol)
   Genes: SA70_RS13775 or WP_000125007.1

20. adenylate kinase (CTP)
   AMP + CTP ⇌ ADP + CDP  (cytosol)
   Genes: 1265672.3.391_17.peg

21. Nucleoside-Diphosphate Kinase (ATP:CDP), EC 2.7.4.6
   ATP + CDP ⇌ ADP + CTP  (cytosol)
   Genes: SA70_RS09245 or WP_000963846.1

22. dCTP deaminase, EC 3.5.4.13
   CTP + H2O + H+ → Ammonium + UTP  (cytosol)
   Genes: WP_001234783.1 or SA70_RS16680

23. CTP Synthase (NH3), EC 6.3.4.2
   ATP + Ammonium + UTP → ADP + CTP + 2 H+ + phosphate  (cytosol)
   Genes: SA70_RS03575 or (SA70_RS08230 or WP_000207646.1)

24. ribonucleoside-triphosphate reductase (CTP), EC 1.17.4.2
   CTP + Reduced thioredoxin → dCTP + H2O + Oxidized thioredoxin  (cytosol)
   Genes: SA70_RS21770

25. adenylate kinase (dCTP)
   AMP + dCTP ⇌ ADP + dCDP  (cytosol)
   Genes: 1265672.3.391_17.peg

26. Cytidylate Kinase (dCMP), EC 2.7.4.13, 2.7.4.14, 2.7.4.25
   ATP + dCMP ⇌ ADP + dCDP  (cytosol)
   Genes: SA70_RS13775 or WP_000125007.1

27. Nucleoside-Diphosphate Kinase (ATP:dCDP), EC 2.7.4.6
   ATP + dCDP ⇌ ADP + dCTP  (cytosol)
   Genes: SA70_RS09245 or WP_000963846.1

28. dCTP deaminase, EC 3.5.4.13
   dCTP + H2O + H+ → dUTP + Ammonium  (cytosol)
   Genes: WP_001234783.1 or SA70_RS16680

29. adenylate kinase (dUTP)
   AMP + dUTP ⇌ ADP + dUDP  (cytosol)
   Genes: 1265672.3.391_17.peg

30. Nucleoside-Diphosphate Kinase (ATP:dUDP), EC 2.7.4.6
   ATP + dUDP ⇌ ADP + dUTP  (cytosol)
   Genes: SA70_RS09245 or WP_000963846.1

31. ATP:dUMP Phosphotransferase, EC 3.2.1.18
   ATP + dUMP ⇌ ADP + dUDP  (cytosol)
   Genes: WP_000046966.1 or SA70_RS06660

32. UTPcytidine 5-phosphotransferase, EC 2.7.1.48
   Cytidine + UTP → CMP + H+ + UDP  (cytosol)
   Genes: SA70_RS16685 or WP_000132082.1 or (SA70_RS03735 or WP_000806795.1)

33. Nucleoside-Diphosphate Kinase (ATP:UDP), EC 2.7.4.6
   ATP + UDP ⇌ ADP + UTP  (cytosol)
   Genes: 1265672.3.1904_16.peg

34. ribonucleoside-triphosphate reductase (UTP), EC 1.17.4.2
   Reduced thioredoxin + UTP → dUTP + H2O + Oxidized thioredoxin  (cytosol)
   Genes: SA70_RS21770

35. Uridine triphosphate:AMP phosphotransferase, EC 2.7.4.10
   AMP + UTP ⇌ ADP + UDP  (cytosol)
   Genes: 1265672.3.391_17.peg

36. Ribonucleoside-Diphosphate Reductase (CDP), EC 1.17.4.1
   CDP + Reduced thioredoxin → dCDP + H2O + Oxidized thioredoxin  (cytosol)
   Genes: SA70_RS09710 or (SA70_RS00070 and SA70_RS00065 and SA70_RS00075) or SA70_RS09715

37. Deoxyguanylate Kinase (dGMP:ATP), EC 2.7.4.12, 2.7.4.13, 2.7.4.8
   ATP + dGMP ⇌ ADP + dGDP  (cytosol)
   Genes: (SA70_RS06660 or WP_000046966.1) or (WP_000046966.1 or SA70_RS06660)

38. adenylate kinase (dGTP)
   AMP + dGTP ⇌ ADP + dGDP  (cytosol)
   Genes: 1265672.3.391_17.peg

39. Nucleoside-Diphosphate Kinase (ATP:dGDP), EC 2.7.4.6
   ATP + dGDP ⇌ ADP + dGTP  (cytosol)
   Genes: SA70_RS09245 or WP_000963846.1

40. Deoxyuridine Kinase (ATP:Deoxyuridine), EC 2.7.1.145, 2.7.1.21
   ATP + Deoxyuridine → ADP + dUMP + H+  (cytosol)
   Genes: (SA70_RS12105 or WP_000068097.1) or WP_001173663.1

41. Thymidylate Synthase, EC 2.1.1.45
   dUMP + 5,10-Methylenetetrahydrofolate → 7,8-Dihydrofolate + dTMP  (cytosol)
   Genes: 1265672.3.775_20.peg

42. DTMP Kinase, EC 2.7.4.12, 2.7.4.13, 2.7.4.9
   ATP + dTMP → ADP + dTDP  (cytosol)
   Genes: SA70_RS14940 or WP_000535396.1

43. adenylate kinase (dTTP)
   AMP + dTTP ⇌ ADP + dTDP  (cytosol)
   Genes: 1265672.3.391_17.peg

44. Nucleoside-Diphosphate Kinase (ATP:dTDP), EC 2.7.4.6
   ATP + dTDP ⇌ ADP + dTTP  (cytosol)
   Genes: SA70_RS09245 or WP_000963846.1

45. Deoxyuridine Phosphorylase, EC 2.4.2.1, 2.4.2.2, 2.4.2.3, 2.4.2.4
   Deoxyuridine + phosphate ⇌ 2-Deoxy-D-ribose 1-phosphate + uracil  (cytosol)
   Genes: SA70_RS20910 or (WP_001119748.1 or WP_000224864.1)

46. guanosine-5-triphosphate,3-diphosphate diphosphatase, EC 3.6.1.40
   Guanosine 3-diphosphate 5-triphosphate + H2O → H+ + phosphate + Guanosine 3,5-bis(diphosphate)  (cytosol)
   Genes: WP_001089447.1 or SA70_RS19345

47. guanosine-3,5-bis(diphosphate) 3-diphosphatase, EC 3.1.7.2
   H2O + Guanosine 3,5-bis(diphosphate) → GDP + Diphosphate  (cytosol)
   Genes: SA70_RS03635 or SA70_RS06650

48. GTP:GTP guanylyltransferase
   2 GTP + H+ ⇌ Bis(5-guanosyl) tetraphosphate/GppppG + Diphosphate  (cytosol)
   Genes: WP_010835378.1

49. Inosine hydrolase, EC 3.2.2.8
   H2O + Inosine → Hypoxanthine + D-ribose  (cytosol)
   Genes: SA70_RS20500

50. Nucleoside-Diphosphate Kinase (ATP:GDP), EC 2.7.4.6
   ATP + GDP ⇌ ADP + GTP  (cytosol)
   Genes: SA70_RS09245 or WP_000963846.1

51. Nucleoside-Diphosphate Kinase (ATP:DIDP), EC 2.7.4.6
   ATP + dIDP ⇌ ADP + dITP(4-)  (cytosol)
   Genes: WP_000963846.1

52. ATP:nucleoside-phosphate phosphotransferase
   ATP + Nucleoside phosphate ⇌ ADP + Nucleoside diphosphate  (cytosol)
   Genes: WP_000046966.1 or SA70_RS06660

53. 5-Nucleotidase (dAMP), EC 3.1.3.5, 3.1.3.89
   dAMP(2-) + H2O → 2-deoxyadenosine + phosphate  (cytosol)
   Genes: SA70_RS20590 or SA70_RS18150 or SA70_RS02005

54. Deoxyadenosine Deaminase, EC 3.5.4.4
   2-deoxyadenosine + H2O + H+ → Deoxyinosine + Ammonium  (cytosol)
   Genes: SA70_RS05610 or WP_000565565.1

55. 5-Nucleotidase (AMP), EC 3.1.3.5
   AMP + H2O → Adenosine + phosphate  (cytosol)
   Genes: SA70_RS18150 or SA70_RS02005 or SA70_RS20590

56. Adenosine Kinase, EC 2.7.1.20, 2.7.1.74
   Adenosine + ATP → ADP + AMP + H+  (cytosol)
   Genes: WP_001270913.1 or SA70_RS05355

57. 5-Nucleotidase (dGMP), EC 3.1.3.5, 3.1.3.89
   dGMP + H2O → Deoxyguanosine + phosphate  (cytosol)
   Genes: SA70_RS02005 or SA70_RS18150 or SA70_RS20590

58. 3, 5-Cyclic-Nucleotide Phosphodiesterase, EC 3.1.4.17, 3.1.4.35
   3,5-cyclic GMP(1-) + H2O → GMP + H+  (cytosol)
   Genes: SA70_RS04835

59. Guanylate Kinase (GMP:ATP), EC 2.7.4.8
   ATP + GMP ⇌ ADP + GDP  (cytosol)
   Genes: (WP_000046966.1 or SA70_RS06660) or (SA70_RS06660 or WP_000046966.1)

60. guanylate kinase (GMPdATP), EC 2.7.4.8
   dATP + GMP ⇌ dADP + GDP  (cytosol)
   Genes: WP_000046966.1 or SA70_RS06660

61. adenylate kinase (dATP)
   AMP + dATP ⇌ ADP + dADP  (cytosol)
   Genes: 1265672.3.391_17.peg

62. Nucleoside-Diphosphate Kinase (ATP:dADP), EC 2.7.4.6
   ATP + dADP ⇌ ADP + dATP  (cytosol)
   Genes: SA70_RS09245 or WP_000963846.1

63. ATP:AMP Phosphotransferase Ec:2.7.4.11
   ATP + dAMP(2-) ⇌ ADP + dADP  (cytosol)
   Genes: SA70_RS01975 or WP_001220237.1

64. GMP Reductase, EC 1.7.1.7
   GMP + 2 H+ + NADPH → IMP + NADP+ + Ammonium  (cytosol)
   Genes: 1265672.3.1098.peg

65. Adenylosuccinate Synthase, EC 6.3.4.4
   L-aspartate + GTP + IMP → N6-(1,2-Dicarboxyethyl)-AMP + GDP + 2 H+ + phosphate  (cytosol)
   Genes: 1265672.3.4570.peg

66. IMP Dehydrogenase, EC 1.1.1.205
   H2O + IMP + NAD+ → H+ + NADH + Xanthosine 5-phosphate  (cytosol)
   Genes: 1265672.3.1884_19.peg

67. GMP Synthase, EC 6.3.5.2
   ATP + L-glutamine + H2O + Xanthosine 5-phosphate → AMP + L-glutamate + GMP + 2 H+ + Diphosphate  (cytosol)
   Genes: 1265672.3.1885_17.peg

68. 5-Nucleotidase (GMP), EC 3.1.3.5
   GMP + H2O → Guanosine + phosphate  (cytosol)
   Genes: SA70_RS02005 or SA70_RS18150 or SA70_RS20590

69. Guanosine ribohydrolase, EC 3.2.2.1
   Guanosine + H2O → Guanine + D-ribose  (cytosol)
   Genes: SA70_RS20500

70. guanosine kinase, EC 2.7.1.73
   ATP + Guanosine → ADP + GMP + H+  (cytosol)
   Genes: SA70_RS01990

71. Guanosine Aminohydrolase, EC 3.5.4.15
   Guanosine + H2O + H+ ⇌ Ammonium + xanthosine  (cytosol)
   Genes: SA70_RS16465

72. Xanthosine hydrolase, EC 3.2.2.8
   H2O + xanthosine → D-ribose + Xanthine  (cytosol)
   Genes: SA70_RS20500

73. 5-Nucleotidase (XMP), EC 3.1.3.5
   H2O + Xanthosine 5-phosphate → phosphate + xanthosine  (cytosol)
   Genes: SA70_RS20590 or SA70_RS18150 or SA70_RS02005

74. Ribonucleoside-Diphosphate Reductase (ADP), EC 1.17.4.1
   ADP + Reduced thioredoxin → dADP + H2O + Oxidized thioredoxin  (cytosol)
   Genes: SA70_RS09710 or (SA70_RS00070 and SA70_RS00065 and SA70_RS00075) or SA70_RS09715

75. Ribonucleoside-Diphosphate Reductase (GDP), EC 1.17.4.1
   GDP + Reduced thioredoxin → dGDP + H2O + Oxidized thioredoxin  (cytosol)
   Genes: SA70_RS09710 or (SA70_RS00075 and SA70_RS00065 and SA70_RS00070) or SA70_RS09715

76. Ribonucleoside-Diphosphate Reductase (UDP), EC 1.17.4.1
   Reduced thioredoxin + UDP → dUDP + H2O + Oxidized thioredoxin  (cytosol)
   Genes: SA70_RS09710 or (SA70_RS00075 and SA70_RS00065 and SA70_RS00070) or SA70_RS09715

77. ribonucleoside-triphosphate reductase (ATP), EC 1.17.4.2
   ATP + Reduced thioredoxin → dATP + H2O + Oxidized thioredoxin  (cytosol)
   Genes: SA70_RS21770

78. ribonucleoside-triphosphate reductase (GTP), EC 1.17.4.2
   GTP + Reduced thioredoxin → dGTP + H2O + Oxidized thioredoxin  (cytosol)
   Genes: SA70_RS21770

79. Sulfate Adenylyltransferase, EC 2.7.7.4
   ATP + H+ + sulfate → 5-adenylyl sulfate(2-) + Diphosphate  (cytosol)
   Genes: 1265672.3.686_9.peg or 1265672.3.687_10.peg

80. Adenylyl-Sulfate Kinase, EC 2.7.1.25
   5-adenylyl sulfate(2-) + ATP → ADP + H+ + Phosphoadenosine phosphosulfate  (cytosol)
   Genes: 1265672.3.685.peg

81. Thymidine Kinase (ATP:Thymidine), EC 2.7.1.145, 2.7.1.21
   ATP + Thymidine → ADP + dTMP + H+  (cytosol)
   Genes: (WP_000068097.1 or SA70_RS12105) or WP_001173663.1

82. UMP Kinase, EC 2.7.4.14, 2.7.4.22, 2.7.4.4
   ATP + UMP ⇌ ADP + UDP  (cytosol)
   Genes: (WP_001220237.1 or SA70_RS01975) or (WP_000046966.1 or SA70_RS06660)

83. ITPcytidine 5-phosphotransferase, EC 2.7.4.14
   Cytidine + ITP(3-) → CMP + H+ + IDP(3-)  (cytosol)
   Genes: (WP_000125007.1 or SA70_RS13775) or (WP_000806795.1 or SA70_RS03735)

84. Nucleoside-Diphosphate Kinase (ATP:IDP), EC 2.7.4.6
   ATP + IDP(3-) ⇌ ADP + ITP(3-)  (cytosol)
   Genes: SA70_RS09245 or WP_000963846.1

Subsystem: Nucleotide interconversion